AGORA2 Cutibacterium acnes HL043PA2: Tryptophan metabolism
Organism: Cutibacterium acnes HL043PA2
10 reactions and 13 genes.

- 2-aminomuconate(2-) + Water + proton + Nicotinamide adenine dinucleotide phosphate - reduced → 2-oxoadipate(2-) + Nicotinamide adenine dinucleotide phosphate + Ammonium in the cytosol. 2-Aminomuconate Reductase (EC 1.5.1.-), encoded by WP_002520333.1.
- 5-(beta-Formylethyl)-4,6-dihydroxypicolinate + Water + Nicotinamide adenine dinucleotide phosphate ⇌ 5-(beta-Carboxyethyl)-4,6-dihydroxypicolinate + 2 proton + Nicotinamide adenine dinucleotide phosphate - reduced in the cytosol. 5-(2-Formylethyl)-4,6-dihydroxypicolinate: NADP+ Oxidoreductase, encoded by HMPREF9571_RS10270 or WP_011183651.1.
- 5-(beta-Formylethyl)-4,6-dihydroxypicolinate + Water + Nicotinamide adenine dinucleotide ⇌ 5-(beta-Carboxyethyl)-4,6-dihydroxypicolinate + 2 proton + Nicotinamide adenine dinucleotide - reduced in the cytosol. 5-(2-Formylethyl)-4,6-dihydroxypicolinate: NAD+ Oxidoreductase, encoded by WP_011183651.1 or HMPREF9571_RS10270.
- 2 3-hydroxyanthranilate + 4 O2 → Cinnavalininate + 2 Hydrogen peroxide + 4 proton + 2 superoxide in the cytosol. Catalase (EC 1.11.1.6), encoded by WP_002519857.1 or HMPREF9571_RS06545.
- N-(5-Phospho-D-ribosyl)anthranilate ⇌ 1-(2-Carboxyphenylamino)-1-deoxy-D-ribulose 5-phosphate in the cytosol. phosphoribosylanthranilate isomerase (EC 5.3.1.24), encoded by 765073.3.1412_7.peg.
- 1-(2-Carboxyphenylamino)-1-deoxy-D-ribulose 5-phosphate + proton → C-(3-Indolyl)-glycerol 3-phosphate + Carbon dioxide + Water in the cytosol. indole-3-glycerol-phosphate synthase (EC 4.1.1.48), encoded by 765073.3.1438_9.peg.
- C-(3-Indolyl)-glycerol 3-phosphate + L-serine → Glyceraldehyde 3-phosphate + Water + L-tryptophan in the cytosol. tryptophan synthase (indoleglycerol phosphate) (EC 4.2.1.20), encoded by 765073.3.1436_10.peg or 765073.3.1437_11.peg.
- C-(3-Indolyl)-glycerol 3-phosphate ⇌ Glyceraldehyde 3-phosphate + Indole in the cytosol. (1S,2R)-1-C-(indol-3-yl)glycerol 3-phosphate (EC 4.2.1.20), encoded by (HMPREF9571_RS04920 and HMPREF9571_RS04925) or HMPREF9571_RS10345.
- Indole + L-serine → Water + L-tryptophan in the cytosol. tryptophan synthase (indole) (EC 4.2.1.122, 4.2.1.20), encoded by (HMPREF9571_RS04925 and HMPREF9571_RS04920) or HMPREF9571_RS10345.
- Water + L-tryptophan → Indole + Ammonium + Pyruvate in the cytosol. Tryptophanase (L-tryptophan) irreversible, encoded by HMPREF9571_RS04610.

Genes: WP_002520333.1, HMPREF9571_RS10270, WP_011183651.1, WP_002519857.1, HMPREF9571_RS06545, 765073.3.1438_9.peg, 765073.3.1412_7.peg, HMPREF9571_RS04610, 765073.3.1436_10.peg, 765073.3.1437_11.peg, HMPREF9571_RS04925, HMPREF9571_RS04920, HMPREF9571_RS10345